Sulfur metabolism - Blochmannia endosymbiont of Camponotus modoc
KEGG pathway bem00920
Organism: Blochmannia endosymbiont of Camponotus modoc (Prokaryotes > Bacteria > Enterobacteria > Blochmanniella)
The steps and any description are KEGG's general ones. This genome's genes are matched to them by orthology.
Class: Metabolism > Energy metabolism

Sulfur is an essential element for life and the metabolism of organic sulfur compounds plays an important role in the global sulfur cycle. Sulfur occurs in various oxidation states ranging from +6 in sulfate to -2 in sulfide (H2S). Sulfate reduction can occur in both an energy consuming assimilatory pathway and an energy producing dissimilatory pathway. The assimilatory pathway, which is found in a wide range of organisms, produces reduced sulfur compounds for the biosynthesis of S-containing amino acids and does not lead to direct excretion of sulfide. In the dissimilatory pathway, which is restricted to obligatory anaerobic bacterial and archaeal lineages, sulfate (or sulfur) is the terminal electron acceptor of the respiratory chain producing large quantities of inorganic sulfide. Both pathways start from the activation of sulfate by reaction with ATP to form adenylyl sulfate (APS). In the assimilatory pathway APS is converted to 3'-phosphoadenylyl sulfate (PAPS) and then reduced to sulfite, and sulfite is further reduced to sulfide by the assimilatory sulfite reductase. In the dissimilatory pathway APS is directly reduced to sulfite, and sulfite is further reduced to sulfide by the dissimilatory sulfite reductase. The capacity for oxidation of sulfur is quite widespread among bacteria and archaea, comprising phototrophs and chemolithoautotrophs. The SOX (sulfur-oxidation) system is a well-known sulfur oxidation pathway and is found in both photosynthetic and non-photosynthetic sulfur-oxidizing bacteria. Green sulfur bacteria and purple sulfur bacteria carry out anoxygenic photosynthesis with reduced sulfur compounds such as sulfide and elemental sulfur, as well as thiosulfate (in some species with the SOX system), as the electron donor for photoautotrophic growth. In some chemolithoautotrophic sulfur oxidizers (such as Thiobacillus denitrificans), it has been suggested that dissimilatory sulfur reduction enzymes operate in the reverse direction, forming a sulfur oxidation pathway from sulfite to APS and then to sulfate.

Assimilatory sulfate reduction, sulfate => H2S (module M00176, complete in this genome):
(1) Sulfate <=> Adenylyl sulfate. ATP + Sulfate <=> Diphosphate + Adenylyl sulfate (R00529, EC 2.7.7.4). Catalysed by sulfate adenylyltransferase subunit 1: cysN (M9396_01625); sulfate adenylyltransferase subunit 2: cysD (M9396_01630).
(2) Adenylyl sulfate => 3'-Phosphoadenylyl sulfate. ATP + Adenylyl sulfate <=> ADP + 3'-Phosphoadenylyl sulfate (R00509, EC 2.7.1.25). Catalysed by adenylylsulfate kinase: cysC (M9396_01620).
(3) 3'-Phosphoadenylyl sulfate => Sulfite. Thioredoxin + 3'-Phosphoadenylyl sulfate <=> Thioredoxin disulfide + Sulfite + Adenosine 3',5'-bisphosphate (R02021, EC 1.8.4.8). Catalysed by phosphoadenosine phosphosulfate reductase: M9396_01640.
(4) Sulfite <=> Hydrogen sulfide. Hydrogen sulfide + 3 NADP+ + 3 H2O <=> Sulfite + 3 NADPH + 3 H+ (R00858, EC 1.8.1.2). Catalysed by sulfite reductase (NADPH) flavoprotein alpha-component: cysJ (M9396_01650); sulfite reductase (NADPH) hemoprotein beta-component: cysI (M9396_01645).

Cysteine biosynthesis, serine => cysteine (module M00021, complete in this genome):
(1) L-Serine => O-Acetyl-L-serine. L-Serine + Acetyl-CoA <=> O-Acetyl-L-serine + CoA (R00586, EC 2.3.1.30). Catalysed by serine O-acetyltransferase: cysE (M9396_02625).
(2) O-Acetyl-L-serine + Hydrogen sulfide => L-Cysteine. O-Acetyl-L-serine + Hydrogen sulfide <=> L-Cysteine + Acetate (R00897, EC 2.5.1.47). Catalysed by cysteine synthase: cysK (M9396_03140).

Further reactions:
3'-Phosphoadenylyl sulfate => Adenylyl sulfate. 3'-Phosphoadenylyl sulfate + H2O <=> Adenylyl sulfate + Orthophosphate (R00508, EC 3.1.3.7). Catalysed by 3'(2'), 5'-bisphosphate nucleotidase: cysQ (M9396_02015).
O-Succinyl-L-homoserine + Hydrogen sulfide => Succinate + L-Homocysteine. O-Succinyl-L-homoserine + Hydrogen sulfide <=> L-Homocysteine + Succinate (R01288, EC 2.5.1.48). Catalysed by cystathionine gamma-synthase: metB (M9396_02650).
L-Homoserine => O-Succinyl-L-homoserine. Succinyl-CoA + L-Homoserine <=> CoA + O-Succinyl-L-homoserine (R01777, EC 2.3.1.46). Catalysed by homoserine O-succinyltransferase/O-acetyltransferase: metA (M9396_02465).

Other genes on the map:
cysP (M9396_03110): thiosulfate ABC transporter substrate-binding protein CysP [K02048]
cysT (M9396_03115): sulfate/thiosulfate ABC transporter permease CysT [K02046]
M9396_03120: sulfate ABC transporter permease subunit [K02047]
cysA (M9396_03125): sulfate/thiosulfate ABC transporter ATP-binding protein CysA [K02045; EC 7.3.2.3]

Modules complete in this genome:
Cysteine biosynthesis, serine => cysteine (M00021)
Assimilatory sulfate reduction, sulfate => H2S (M00176)
